A KEGG organism pathway
Organism: Mycobacteroides salmoniphilum (Prokaryotes > Bacteria > Actinomycetota > Mycobacteroides)
Derived from the reference map by orthology, which does not show that the pathway is active here.

## Reaction sequence 1
1. ADP => dADP. dADP + Thioredoxin disulfide + H2O <=> Thioredoxin + ADP (R02017, EC 1.17.4.1). Catalysed by ribonucleoside-diphosphate reductase alpha chain: nrdE2 (DSM43276_03214); ribonucleoside-diphosphate reductase beta chain: nrdF2 (DSM43276_03193), nrdB (DSM43276_03827).
2. dADP <=> dATP. ATP + dADP <=> ADP + dATP (R01137, EC 2.7.4.6). Catalysed by nucleoside-diphosphate kinase: ndkA (DSM43276_01467).
3. New starting compound: GDP => dGDP. dGDP + Thioredoxin disulfide + H2O <=> GDP + Thioredoxin (R02019, EC 1.17.4.1). Catalysed by ribonucleoside-diphosphate reductase alpha chain: nrdE2; ribonucleoside-diphosphate reductase beta chain: nrdF2, nrdB.
4. dGDP <=> dGTP. ATP + dGDP <=> ADP + dGTP (R01857, EC 2.7.4.6). Catalysed by nucleoside-diphosphate kinase: ndkA.
5. New starting compound: CDP => dCDP. dCDP + Thioredoxin disulfide + H2O <=> Thioredoxin + CDP (R02024, EC 1.17.4.1). Catalysed by ribonucleoside-diphosphate reductase alpha chain: nrdE2; ribonucleoside-diphosphate reductase beta chain: nrdF2, nrdB.
6. dCDP <=> dCTP. ATP + dCDP <=> ADP + dCTP (R02326, EC 2.7.4.6). Catalysed by nucleoside-diphosphate kinase: ndkA.
7. New starting compound: UDP <=> dUDP. dUDP + Thioredoxin disulfide + H2O <=> Thioredoxin + UDP (R02018, EC 1.17.4.1). Catalysed by ribonucleoside-diphosphate reductase alpha chain: nrdE2; ribonucleoside-diphosphate reductase beta chain: nrdF2, nrdB.
8. dUDP <=> dUTP. ATP + dUDP <=> ADP + dUTP (R02331, EC 2.7.4.6). Catalysed by nucleoside-diphosphate kinase: ndkA.

## Reaction sequence 2
1. UDP <=> dUDP. Reaction R02018 (nrdE2, nrdF2, nrdB), as in step 7 of reaction sequence 1.
2. dUDP <=> dUTP. Reaction R02331 (ndkA), as in step 8 of reaction sequence 1.
3. dUTP => dUMP. dUTP + H2O <=> dUMP + Diphosphate (R02100, EC 3.6.1.23). Catalysed by dUTP diphosphatase: dut (DSM43276_02783).
4. dUMP => dTMP. dUMP + 5,10-Methylenetetrahydrofolate <=> Dihydrofolate + dTMP (R02101, EC 2.1.1.45). Catalysed by thymidylate synthase: thyA (DSM43276_02879). Alternatively: 5,10-Methylenetetrahydrofolate + dUMP + NADPH + H+ <=> Tetrahydrofolate + dTMP + NADP+ (R06613, EC 2.1.1.148). Catalysed by thymidylate synthase (FAD): thyX (DSM43276_02873).
5. dTMP => dTDP. ATP + dTMP <=> ADP + dTDP (R02094, EC 2.7.4.9). Catalysed by dTMP kinase: tmk (DSM43276_03391).
6. dTDP <=> dTTP. ATP + dTDP <=> ADP + dTTP (R02093, EC 2.7.4.6). Catalysed by nucleoside-diphosphate kinase: ndkA.

## Reaction sequence 3
1. IMP => Xanthosine 5'-phosphate. IMP + NAD+ + H2O <=> Xanthosine 5'-phosphate + NADH + H+ (R01130, EC 1.1.1.205). Catalysed by IMP dehydrogenase: DSM43276_03518, guaB_2 (DSM43276_03519).
2. Xanthosine 5'-phosphate => GMP. ATP + Xanthosine 5'-phosphate + Ammonia <=> AMP + Diphosphate + GMP (R01230, EC 6.3.5.2). Catalysed by GMP synthase (glutamine-hydrolysing): guaA (DSM43276_03516). Alternatively: ATP + Xanthosine 5'-phosphate + L-Glutamine + H2O <=> AMP + Diphosphate + GMP + L-Glutamate (R01231, EC 6.3.5.2). Catalysed by GMP synthase (glutamine-hydrolysing): guaA.
3. GMP <=> GDP. ATP + GMP <=> ADP + GDP (R00332, EC 2.7.4.8). Catalysed by guanylate kinase: gmk (DSM43276_02520).
4. GDP <=> GTP. ATP + GDP <=> ADP + GTP (R00330, EC 2.7.4.6). Catalysed by nucleoside-diphosphate kinase: ndkA.

## Reaction sequence 4
1. UMP <=> UDP. ATP + UMP <=> ADP + UDP (R00158, EC 2.7.4.22). Catalysed by uridylate kinase: pyrH (DSM43276_02979).
2. UDP <=> UTP. ATP + UDP <=> ADP + UTP (R00156, EC 2.7.4.6). Catalysed by nucleoside-diphosphate kinase: ndkA.
3. UTP => CTP. ATP + UTP + Ammonia <=> ADP + Orthophosphate + CTP (R00571, EC 6.3.4.2). Catalysed by CTP synthase: pyrG (DSM43276_02084). Alternatively: ATP + UTP + L-Glutamine + H2O <=> ADP + Orthophosphate + CTP + L-Glutamate (R00573, EC 6.3.4.2). Catalysed by CTP synthase: pyrG.
4. CTP <=> CDP. ATP + CDP <=> ADP + CTP (R00570, EC 2.7.4.6). Catalysed by nucleoside-diphosphate kinase: ndkA.

## Reaction sequence 5
1. IMP => N6-(1,2-Dicarboxyethyl)-AMP. GTP + IMP + L-Aspartate <=> GDP + Orthophosphate + N6-(1,2-Dicarboxyethyl)-AMP (R01135, EC 6.3.4.4). Catalysed by adenylosuccinate synthase: purA (DSM43276_04137).
2. N6-(1,2-Dicarboxyethyl)-AMP => AMP. N6-(1,2-Dicarboxyethyl)-AMP <=> Fumarate + AMP (R01083, EC 4.3.2.2). Catalysed by adenylosuccinate lyase: purB (DSM43276_00602).
3. AMP <=> ADP. ATP + AMP <=> 2 ADP (R00127, EC 2.7.4.3). Catalysed by adenylate kinase: adk_2 (DSM43276_03578).
4. ADP <=> ATP. ATP + NDP <=> ADP + Nucleoside triphosphate (R00331, EC 2.7.4.6). Catalysed by nucleoside-diphosphate kinase: ndkA.

## Further reactions
* Adenosine => Inosine. Adenosine + H2O <=> Inosine + Ammonia (R01560, EC 3.5.4.4). Catalysed by adenosine deaminase: DSM43276_03468; purine-nucleoside/S-methyl-5'-thioadenosine phosphorylase / adenosine deaminase: yfiH (DSM43276_01803).
* Inosine <=> Hypoxanthine. Inosine + Orthophosphate <=> Hypoxanthine + alpha-D-Ribose 1-phosphate (R01863, EC 2.4.2.1). Catalysed by purine-nucleoside phosphorylase: punA (DSM43276_03457); purine-nucleoside/S-methyl-5'-thioadenosine phosphorylase / adenosine deaminase: yfiH.
* Guanosine <=> Guanine. Guanosine + Orthophosphate <=> Guanine + alpha-D-Ribose 1-phosphate (R02147, EC 2.4.2.1). Catalysed by purine-nucleoside phosphorylase: punA; purine-nucleoside/S-methyl-5'-thioadenosine phosphorylase / adenosine deaminase: yfiH.
* Adenine <=> AMP. AMP + Diphosphate <=> Adenine + 5-Phospho-alpha-D-ribose 1-diphosphate (R00190, EC 2.4.2.7). Catalysed by adenine phosphoribosyltransferase: apt (DSM43276_02597).
* Hypoxanthine => IMP. IMP + Diphosphate <=> Hypoxanthine + 5-Phospho-alpha-D-ribose 1-diphosphate (R01132, EC 2.4.2.8). Catalysed by hypoxanthine phosphoribosyltransferase: hpt (DSM43276_00432).
* GMP => IMP. IMP + Ammonia + NADP+ <=> GMP + NADPH + H+ (R01134, EC 1.7.1.7). Catalysed by GMP reductase: guaB_1 (DSM43276_02131).
* dGTP => Deoxyguanosine. dGTP + H2O <=> Deoxyguanosine + Triphosphate (R01856, EC 3.1.5.1). Catalysed by dGTPase: dgt (DSM43276_01569).
* Deoxyguanosine <=> Guanine. Deoxyguanosine + Orthophosphate <=> Guanine + 2-Deoxy-D-ribose 1-phosphate (R01969, EC 2.4.2.1). Catalysed by purine-nucleoside phosphorylase: punA.
* Guanine => GMP. GMP + Diphosphate <=> Guanine + 5-Phospho-alpha-D-ribose 1-diphosphate (R01229, EC 2.4.2.8). Catalysed by hypoxanthine phosphoribosyltransferase: hpt.
* dGMP <=> dGDP. ATP + dGMP <=> ADP + dGDP (R02090, EC 2.7.4.8). Catalysed by guanylate kinase: gmk.
* Uracil => UMP. UMP + Diphosphate <=> Uracil + 5-Phospho-alpha-D-ribose 1-diphosphate (R00966, EC 2.4.2.9). Catalysed by uracil phosphoribosyltransferase: upp (DSM43276_03459); pyrimidine operon attenuation protein / uracil phosphoribosyltransferase: pyrR (DSM43276_02529).
* CMP <=> CDP. ATP + CMP <=> ADP + CDP (R00512, EC 2.7.4.25). Catalysed by CMP/dCMP kinase: cmk (DSM43276_02091).
* Cytidine => Uridine. Cytidine + H2O <=> Uridine + Ammonia (R01878, EC 3.5.4.5). Catalysed by cytidine deaminase: cdd (DSM43276_03470).
* dUMP => dUDP. ATP + dUMP <=> ADP + dUDP (R02098, EC 2.7.4.9). Catalysed by dTMP kinase: tmk.
* dCMP <=> dCDP. ATP + dCMP <=> ADP + dCDP (R01665, EC 2.7.4.25). Catalysed by CMP/dCMP kinase: cmk.
* Deoxycytidine => Deoxyuridine. Deoxycytidine + H2O <=> Deoxyuridine + Ammonia (R02485, EC 3.5.4.5). Catalysed by cytidine deaminase: cdd.
* dCTP => dUTP. dCTP + H2O <=> dUTP + Ammonia (R02325, EC 3.5.4.13). Catalysed by dCTP deaminase: dcd (DSM43276_04190).
* Thymidine <=> Thymine. Thymidine + Orthophosphate <=> Thymine + 2-Deoxy-D-ribose 1-phosphate (R01570, EC 2.4.2.4). Catalysed by thymidine phosphorylase: pdp (DSM43276_03469).
* dTTP => dTMP. dTTP + H2O <=> dTMP + Diphosphate (R11323, EC 3.6.1.9, 3.6.1.-). Catalysed by nucleoside triphosphate diphosphatase: mazG (DSM43276_01014); nucleoside triphosphate pyrophosphatase: maf (DSM43276_03424).
* Inosine => Hypoxanthine. Inosine + H2O <=> Hypoxanthine + D-Ribose (R01770, EC 3.2.2.1). Catalysed by purine nucleosidase: rihA (DSM43276_03509).
* Adenosine <=> AMP. ATP + Adenosine <=> ADP + AMP (R00185, EC 2.7.1.20). Catalysed by adenosine kinase: adoK (DSM43276_01753).
* Adenosine => Adenine. Adenosine + H2O <=> Adenine + D-Ribose (R01245, EC 3.2.2.1). Catalysed by purine nucleosidase: rihA.
* Adenosine <=> Adenine. Adenosine + Orthophosphate <=> Adenine + alpha-D-Ribose 1-phosphate (R01561, EC 2.4.2.1). Catalysed by purine-nucleoside phosphorylase: punA; purine-nucleoside/S-methyl-5'-thioadenosine phosphorylase / adenosine deaminase: yfiH.
* Xanthine => Xanthosine 5'-phosphate. Xanthosine 5'-phosphate + Diphosphate <=> Xanthine + 5-Phospho-alpha-D-ribose 1-diphosphate (R02142, EC 2.4.2.8). Catalysed by hypoxanthine phosphoribosyltransferase: hpt.
* Xanthosine => Xanthine. Xanthosine + H2O <=> Xanthine + D-Ribose (R02143, EC 3.2.2.1). Catalysed by purine nucleosidase: rihA.
* Xanthosine <=> Xanthine. Xanthosine + Orthophosphate <=> Xanthine + alpha-D-Ribose 1-phosphate (R02297, EC 2.4.2.1). Catalysed by purine-nucleoside phosphorylase: punA.
* ATP => AMP. ATP + H2O <=> AMP + Diphosphate (R00087, EC 3.6.1.9). Catalysed by nucleoside triphosphate diphosphatase: mazG.
* GTP => GMP. GTP + H2O <=> GMP + Diphosphate (R00426, EC 3.6.1.9). Catalysed by nucleoside triphosphate diphosphatase: mazG.
* UTP => UMP. UTP + H2O <=> UMP + Diphosphate (R00662, EC 3.6.1.9, 3.6.1.-). Catalysed by nucleoside triphosphate diphosphatase: mazG; nucleoside triphosphate pyrophosphatase: maf.
* CTP => CMP. CTP + H2O <=> CMP + Diphosphate (R00515, EC 3.6.1.9, 3.6.1.-). Catalysed by nucleoside triphosphate diphosphatase: mazG; nucleoside triphosphate pyrophosphatase: maf.
* Guanosine => Guanine. Guanosine + H2O <=> Guanine + D-Ribose (R01677, EC 3.2.2.1). Catalysed by purine nucleosidase: rihA.
* XTP => Xanthosine 5'-phosphate. XTP + H2O <=> Xanthosine 5'-phosphate + Diphosphate (R02720, EC 3.6.1.66). Catalysed by XTP/dITP diphosphohydrolase: DSM43276_01348.
* dIDP <=> dITP. ATP + dIDP <=> ADP + dITP (R03530, EC 2.7.4.6). Catalysed by nucleoside-diphosphate kinase: ndkA.
* dITP => 2'-Deoxyinosine 5'-phosphate. dITP + H2O <=> 2'-Deoxyinosine 5'-phosphate + Diphosphate (R03531, EC 3.6.1.66). Catalysed by XTP/dITP diphosphohydrolase: DSM43276_01348.
* Deoxyinosine <=> Hypoxanthine. Deoxyinosine + Orthophosphate <=> Hypoxanthine + 2-Deoxy-D-ribose 1-phosphate (R02748, EC 2.4.2.1). Catalysed by purine-nucleoside phosphorylase: punA.
* IDP <=> ITP. ATP + IDP <=> ADP + ITP (R00722, EC 2.7.4.6). Catalysed by nucleoside-diphosphate kinase: ndkA.
* dAMP <=> dADP. ATP + dAMP <=> ADP + dADP (R01547, EC 2.7.4.3). Catalysed by adenylate kinase: adk_2.
* Deoxyadenosine => Deoxyinosine. Deoxyadenosine + H2O <=> Deoxyinosine + Ammonia (R02556, EC 3.5.4.4). Catalysed by adenosine deaminase: DSM43276_03468.
* Deoxyadenosine <=> Adenine. Deoxyadenosine + Orthophosphate <=> Adenine + 2-Deoxy-D-ribose 1-phosphate (R02557, EC 2.4.2.1). Catalysed by purine-nucleoside phosphorylase: punA.

This pathway is Nucleotide metabolism - Mycobacteroides salmoniphilum.
KEGG pathway msal01232
Class: Pathway map

## Modules complete in this genome
* Adenine ribonucleotide biosynthesis, IMP => ADP,ATP (M00049)
* Guanine ribonucleotide biosynthesis, IMP => GDP,GTP (M00050)
* Pyrimidine ribonucleotide biosynthesis, UMP => UDP/UTP,CDP/CTP (M00052)
* Deoxyribonucleotide biosynthesis, ADP/GDP/CDP/UDP => dATP/dGTP/dCTP/dUTP (M00053)
* Pyrimidine deoxyribonucleotide biosynthesis, UDP => dTTP (M00938)
